# Cardiolipin Biosynthesis CL(i-13:0/i-17:0/18:2(9Z,11Z)/i-20:0) (SMP0058521, PW059446)

Organism: Homo sapiens
Category: Disease

## Description
Cardiolipin (CL) is an important component of the inner mitochondrial membrane where it constitutes about 20% of the total lipid composition. It is essential for the optimal function of numerous enzymes that are involved in mitochondrial energy metabolism. (Wikipedia) Cardiolipin biosynthesis occurs mainly in the mitochondria, but there also exists an alternative synthesis route for CDP-diacylglycerol that takes place in the endoplasmic reticulum. This second route may supplement this pathway. All membrane-localized enzymes are coloured dark green in the image. First, dihydroxyacetone phosphate (or glycerone phosphate) from glycolysis is used by the cytosolic enzyme glycerol-3-phosphate dehydrogenase [NAD(+)] to synthesize sn-glycerol 3-phosphate. Second, the mitochondrial outer membrane enzyme glycerol-3-phosphate acyltransferase esterifies an acyl-group to the sn-1 position of sn-glycerol 3-phosphate to form 1-acyl-sn-glycerol 3-phosphate (lysophosphatidic acid or LPA). Third, the enzyme 1-acyl-sn-glycerol-3-phosphate acyltransferase converts LPA into phosphatidic acid (PA or 1,2-diacyl-sn-glycerol 3-phosphate) by esterifying an acyl-group to the sn-2 position of the glycerol backbone. PA is then transferred to the inner mitochondrial membrane to continue cardiolipin synthesis. Fourth, magnesium-dependent phosphatidate cytidylyltransferase catalyzes the conversion of PA into CDP-diacylglycerol. Fifth, CDP-diacylglycerol--glycerol-3-phosphate 3-phosphatidyltransferase synthesizes phosphatidylglycerophosphate (PGP). Sixth, phosphatidylglycerophosphatase and protein-tyrosine phosphatase dephosphorylates PGP to form phosphatidylglycerol (PG). Last, cardiolipin synthase catalyzes the synthesis of cardiolipin by transferring a phosphatidyl group from a second CDP-diacylglycerol to PG. It requires a divalent metal cation cofactor. Newly synthesized cardiolipins undergo remodeling, a process carried out by the enzyme tafazzin. A mutated tafazzin gene disrupts this post-synthetic remodeling and causes Barth syndrome (BTHS), an X-linked human disease (PMID: 16973164). BTHS patients seem to lack acyl specificity and consequently, many potential cardiolipin species can exist (PMID: 16226238).

## Reactions
1. NADH + Dihydroxyacetone phosphate + Hydrogen Ion => NAD + Glycerol 3-phosphate; catalysed by Glycerol-3-phosphate dehydrogenase [NAD(+)], cytoplasmic (GPD1)
2. Isotridecanoyl-CoA + Glycerol 3-phosphate => Coenzyme A + LPA(i-13:0/0:0); catalysed by Glycerol-3-phosphate acyltransferase 1, mitochondrial (GPAM)
3. LPA(i-13:0/0:0) + Isoheptadecanoyl-CoA => Coenzyme A + PA(i-13:0/i-17:0); catalysed by 1-acyl-sn-glycerol-3-phosphate acyltransferase epsilon (AGPAT5)
4. Cytidine triphosphate + PA(i-13:0/i-17:0) => CDP-DG(i-13:0/i-17:0) + Pyrophosphate; catalysed by Phosphatidate cytidylyltransferase 2 (CDS2); EC 2.7.7.41
5. CDP-DG(i-13:0/i-17:0) + Glycerol 3-phosphate => Cytidine monophosphate + PGP(i-13:0/i-17:0); catalysed by CDP-diacylglycerol--glycerol-3-phosphate 3-phosphatidyltransferase, mitochondrial (PGS1); EC 2.7.8.5
6. Water + PGP(i-13:0/i-17:0) => PG(i-13:0/i-17:0) + Phosphate; catalysed by Phosphatidylglycerophosphatase and protein-tyrosine phosphatase 1 (PTPMT1)
7. PG(i-13:0/i-17:0) + CDP-DG(18:2(9Z,11Z)/i-20:0) => Cytidine monophosphate + CL(i-13:0/i-17:0/18:2(9Z,11Z)/i-20:0); catalysed by Cardiolipin synthase (CRLS1)

## Linked pathways
Glycolysis via Dihydroxyacetone phosphate

## Proteins
Phosphatidate cytidylyltransferase 2 (CDS2, O95674); Cardiolipin synthase (CRLS1, Q9UJA2); CDP-diacylglycerol--glycerol-3-phosphate 3-phosphatidyltransferase, mitochondrial (PGS1, Q32NB8); Glycerol-3-phosphate acyltransferase 1, mitochondrial (GPAM, Q9HCL2); Glycerol-3-phosphate dehydrogenase [NAD(+)], cytoplasmic (GPD1, P21695); Phosphatidylglycerophosphatase and protein-tyrosine phosphatase 1 (PTPMT1, Q8WUK0); 1-acyl-sn-glycerol-3-phosphate acyltransferase epsilon (AGPAT5, Q9NUQ2)

## Metabolites
CDP-DG(18:2(9Z,11Z)/i-20:0); CDP-DG(i-13:0/i-17:0); CL(i-13:0/i-17:0/18:2(9Z,11Z)/i-20:0); Coenzyme A; Cytidine monophosphate; Cytidine triphosphate; Dihydroxyacetone phosphate; Glycerol 3-phosphate; Hydrogen Ion; Isoheptadecanoyl-CoA; Isotridecanoyl-CoA; LPA(i-13:0/0:0); NAD; NADH; PA(i-13:0/i-17:0); PG(i-13:0/i-17:0); PGP(i-13:0/i-17:0); Phosphate; Pyrophosphate; Water

## References
PMID 16678169, PMID 21173190, PMID 22409430, PMID 18238778, PMID 16460752, PMID 24549054, PMID 7772607, PMID 14702039, PMID 17974005